Pathway: Vitamin B6 metabolism - Staphylococcus epidermidis PM221
KEGG pathway sepp00750
Organism: Staphylococcus epidermidis PM221 (Prokaryotes > Bacteria > Bacilli > Staphylococcus)
The steps and any description are KEGG's general ones. This genome's genes are matched to them by orthology.
Class: Metabolism > Metabolism of cofactors and vitamins

Reactions
- D-Ribose 5-phosphate + D-Glyceraldehyde 3-phosphate + L-Glutamine => Pyridoxal phosphate. D-Ribose 5-phosphate + D-Glyceraldehyde 3-phosphate + L-Glutamine <=> Pyridoxal phosphate + L-Glutamate + 3 H2O + Orthophosphate (R10089, EC 4.3.3.6). Catalysed by pyridoxal 5'-phosphate synthase pdxS subunit: SEB_02259; pyridoxal 5'-phosphate synthase pdxT subunit: SEB_02258.
- O-Phospho-4-hydroxy-L-threonine => 4-Hydroxy-L-threonine. O-Phospho-4-hydroxy-L-threonine + H2O <=> 4-Hydroxy-L-threonine + Orthophosphate (R05086, EC 4.2.3.1). Catalysed by threonine synthase: SEB_01035.
- Pyridoxal => Pyridoxal phosphate. ATP + Pyridoxal <=> ADP + Pyridoxal phosphate (R00174, EC 2.7.1.35). Catalysed by pyridoxine kinase: SEB_00270.
- Pyridoxine => Pyridoxine phosphate. ATP + Pyridoxine <=> ADP + Pyridoxine phosphate (R01909, EC 2.7.1.35). Catalysed by pyridoxine kinase: SEB_00270.
- Pyridoxamine => Pyridoxamine phosphate. ATP + Pyridoxamine <=> ADP + Pyridoxamine phosphate (R02493, EC 2.7.1.35). Catalysed by pyridoxine kinase: SEB_00270.

Modules complete in this genome
- Pyridoxal phosphate biosynthesis, R5P + glyceraldehyde-3P + glutamine => pyridoxal-P (M00916)
